One subsystem of 983706.0 (lanl/friendlyNets), a genome-scale metabolic model of Bifidobacterium reuteri: 10 reactions and 5 genes.
The model file names no subsystems; reactions are grouped by the subsystem or pathway that their identifiers have in BiGG, VMH, KEGG or MetaCyc, so a group may be only a fragment of its pathway.

- Dihydroneopterin <=> Glycolaldehyde + 6-hydroxymethyl dihydropterin in the cytosol. 2-amino-4-hydroxy-6-(D-erythro-1,2,3-trihydroxypropyl)-7,8-dihydropteridine glycolaldehyde-lyase (EC 4.1.2.25), encoded by WP_150335719.1.
- ATP + 6-hydroxymethyl dihydropterin => AMP + H+ + 2-Amino-4-hydroxy-6-hydroxymethyl-7-8-dihydropteridinediphosphate in the cytosol. ATP:2-amino-4-hydroxy-6-hydroxymethyl-7,8-dihydropteridine 6'-pyrophosphotransferase (EC 2.7.6.3), encoded by WP_150335719.1.
- ABEE + 2-Amino-4-hydroxy-6-hydroxymethyl-7-8-dihydropteridinediphosphate => PPi + H+ + Dihydropteroate in the cytosol. 2-amino-4-hydroxy-6-hydroxymethyl-7,8-dihydropteridine-diphosphate:4-aminobenzoate 2-amino-4-hydroxydihydropteridine-6-methenyltransferase (EC 2.5.1.15), encoded by WP_150335719.1 or WP_044089021.1.
- ABEE + 6-hydroxymethyl dihydropterin <=> H2O + Dihydropteroate in the cytosol. 2-amino-4-hydroxy-6-hydroxymethyl-7,8-dihydropteridine:4-aminobenzoate 2-amino-4-hydroxydihydropteridine-6-methenyltransferase (EC 2.5.1.15), encoded by WP_150335719.1 or WP_044089021.1.
- ATP + L-Glutamate + Dihydropteroate => ADP + Phosphate + H+ + Dihydrofolate in the cytosol. 7,8-dihydropteroate:L-glutamate ligase (ADP-forming) (EC 6.3.2.12, 6.3.2.17), encoded by WP_190973811.1 and WP_190973811.1.
- H2O + GTP => Formamidopyrimidine nucleoside triphosphate in the cytosol. GTP 8,9-hydrolase (EC 3.5.4.16), encoded by WP_044089020.1.
- Formamidopyrimidine nucleoside triphosphate + H2O <=> Formate + 2,5-Diaminopyrimidine nucleoside triphosphate + H+ in the cytosol. formamidopyrimidine nucleoside triphosphate amidohydrolase (EC 3.5.4.16), encoded by WP_044089020.1.
- 2,5-Diaminopyrimidine nucleoside triphosphate <=> 2,5-Diamino-6-(5'-triphosphoryl-3',4'-trihydroxy-2'-oxopentyl)- amino-4-oxopyrimidine in the cytosol. 2,5-Diaminopyrimidine nucleoside triphosphate mutase (EC 3.5.4.16), encoded by WP_044089020.1.
- 2,5-Diamino-6-(5'-triphosphoryl-3',4'-trihydroxy-2'-oxopentyl)- amino-4-oxopyrimidine => 7,8-Dihydroneopterin 3'-triphosphate + H2O in the cytosol. 2-Amino-4-hydroxy-6-(erythro-1,2,3-trihydroxypropyl) dihydropteridine triphosphate hydrolase (EC 3.5.4.16), encoded by WP_190973760.1 or WP_044089020.1.
- ATP + L-Glutamate + Tetrahydrofolate => THF-L-glutamate + ADP + Phosphate + H+ in the cytosol. Tetrahydrofolate:L-glutamate gamma-ligase (ADP-forming) (EC 6.3.2.17), encoded by WP_190973811.1.

Genes: WP_150335719.1, WP_044089021.1, WP_190973760.1, WP_044089020.1, WP_190973811.1

Subsystem: Folate biosynthesis